One subsystem of EMBL GEMs Cupriavidus metallidurans CH34, a genome-scale metabolic model of Cupriavidus metallidurans CH34: 8 reactions and 15 genes.
The model file names no subsystems; reactions are grouped by the subsystem or pathway that their identifiers have in BiGG, VMH, KEGG or MetaCyc, so a group may be only a fragment of its pathway.

reaction | equation | compartment | EC | gene rule | PMID
Alanine racemase | L-Alanine <=> D-Alanine | cytosol | 5.1.1.1 | WP_011516157.1 | -
D-Amino acid dehydrogenase | D-Alanine + FAD + H2O => FADH2 + Ammonium + Pyruvate | cytosol | 1.4.99.1 | NDB4MOL1_RS24600 | -
L-alanine transaminase | 2-Oxoglutarate + L-Alanine <=> L-Glutamate + Pyruvate | cytosol | 2.6.1.2 | NDB4MOL1_RS05210 or WP_011515225.1 or WP_011517268.1 or WP_011518691.1 | -
Aspartate transaminase | 2-Oxoglutarate + L-Aspartate <=> L-Glutamate + Oxaloacetate | cytosol | 2.6.1.1 | WP_011515225.1 or WP_011515780.1 or WP_011516539.1 or WP_011517084.1 or WP_011517268.1 or WP_029307968.1 | -
Aspartate semialdehyde dehydrogenase  irreversible | 4-Phospho-L-aspartate + H+ + NADPH => L-Aspartate 4-semialdehyde + NADP+ + Phosphate | cytosol | 1.2.1.11 | asd | -
L-asparaginase | L-Asparagine + H2O => L-Aspartate + Ammonium | cytosol | 3.5.1.38 | WP_011516162.1 or WP_011516700.1 | -
L-aspartate oxidase | L-Aspartate + H2O + O2 => Hydrogen peroxide + Ammonium + Oxaloacetate | cytosol | 1.4.3.2 | WP_011517424.1 or WP_011518794.1 | -
L-asparaginase | L-Asparagine + H2O => L-Aspartate + Ammonium | periplasm | 3.5.1.38 | WP_011516700.1 | -

Genes: WP_011516157.1, NDB4MOL1_RS05210, WP_011515225.1, WP_011517268.1, WP_011518691.1, asd, WP_011516162.1, WP_011516700.1, WP_011517424.1, WP_011518794.1, WP_011515780.1, WP_011516539.1, WP_011517084.1, WP_029307968.1, NDB4MOL1_RS24600

Subsystem: Alanine and Aspartate Metabolism